One subsystem of halo_metacycmodel_100 (Halo-GEM), a genome-scale metabolic model of an organism that the file does not name: 3 reactions and 3 genes.

1. glutamate 5-kinase;gamma-glutamyl kinase, EC 2.7.2.11
   ATP + L-glutamate => ADP + gamma-L-glutamyl 5-phosphate  (system)
   Genes: TD01GL000301

2. glutamate-5-semialdehyde dehydrogenase;gamma-glutamyl phosphate reductase, EC 1.2.1.41
   gamma-L-glutamyl 5-phosphate + NADPH + H+ => L-glutamate-5-semialdehyde + NADP+ + phosphate  (system)
   Genes: TD01GL001559

3. pyrroline-5-carboxylate reductase;PCA reductase, EC 1.5.1.2
   (S)-1-pyrroline-5-carboxylate + NADH-P-OR-NOP + 2 H+ => NAD(P)+ + L-proline  (system)
   Genes: TD01GL000386

Genes: TD01GL001559, TD01GL000301, TD01GL000386

Subsystem: L-proline biosynthesis I